Zeatin biosynthesis in Helicobacter pylori GAM83Bi
Subsystem of AGORA2 Helicobacter pylori GAM83Bi, a genome-scale metabolic model of Helicobacter pylori GAM83Bi, version 2.01. It holds 3 reactions and 3 genes.
Reactions are grouped by the subsystem they have in other AGORA2 strains.

1. 2-Isopentenyl-diphosphate:ATP delta2-isopentenyltransferase
   ATP + Dimethylallyl diphosphate + H+ <=> Isopentenyladenosine-5-triphosphate + Diphosphate  (cytoplasm)
   Genes: WP_001966225.1 or HMPREF1427_RS08585

2. O-Acetyl-L-serine acetate-lyase (adding N6-substituted adenine)
   O-Acetyl-L-serine + trans-Zeatin <=> Acetate + H+ + Lupinate  (cytoplasm)
   Genes: WP_001965066.1

3. 2-Isopentenyl-diphosphate:ADP delta2-isopentenyltransferase
   ADP + Dimethylallyl diphosphate + H+ <=> Isopnetenyladenosine-5-diphosphate + Diphosphate  (cytoplasm)
   Genes: HMPREF1427_RS08585 or WP_001966225.1

Genes: WP_001966225.1, HMPREF1427_RS08585, WP_001965066.1